A KEGG organism pathway
Organism: Pseudomonas agarici (Prokaryotes > Bacteria > other Gammaproteobacteria > Pseudomonas)
Derived from the reference map by orthology, which does not show that the pathway is active here.
Only part of this genome's gene assignments is listed here.

## Reactions
* Adenylyl sulfate => 3'-Phosphoadenylyl sulfate. ATP + Adenylyl sulfate <=> ADP + 3'-Phosphoadenylyl sulfate (R00509, EC 2.7.1.25). Catalysed by adenylylsulfate kinase: AWM79_16040.
* 3'-Phosphoadenylyl sulfate => Sulfite. Thioredoxin + 3'-Phosphoadenylyl sulfate <=> Thioredoxin disulfide + Sulfite + Adenosine 3',5'-bisphosphate (R02021, EC 1.8.4.8). Catalysed by phosphoadenosine phosphosulfate reductase: AWM79_23235.
* Hydrogen sulfide => L-Cysteine. O-Acetyl-L-serine + Hydrogen sulfide <=> L-Cysteine + Acetate (R00897, EC 2.5.1.47). Catalysed by cysteine synthase: AWM79_08840.

The pathway described above: Sulfur cycle - Pseudomonas agarici
KEGG pathway pagb01320
Class: Pathway map

Sulfur is one of the six most common chemical elements CHNOPS that constitute living organisms. This map shows a biogeochemical cycle of sulfur compounds and how different microorganisms are responsible for chemical transformations under different environments including atmospheric, hydrospheric and lithospheric environments. Details of chemical reactions and responsible enzymes are shown in map00920 for Sulfur metabolism. Here chemical transformations are represented by KEGG modules, including sulfur reduction from elemental sulfur to hydrogen sulfide by sulfur-reducing bacteria and archaea, sulfide oxidation from hydrogen sulfide to elemental sulfur by sulfur-oxidizing phototrophs, sulfur oxidataion from thiosulfate to sulfate by sulfur-oxidizing chemotrophs, dissimilatory sulfate reduction by sulfate-reducing bacteria and archaea, and assimilatory sulfate reduction by both prokaryotes and eukaryotes excluding animals.

## Modules complete in this genome
* Cysteine biosynthesis, serine => cysteine (M00021)
